One subsystem of . (ModelSEED/MicrobiomeNotebooks), a genome-scale metabolic model of Hoylesella buccalis ATCC 35310: 6 reactions and 5 genes.
The model file names no subsystems; reactions are grouped by the subsystem or pathway that their identifiers have in BiGG, VMH, KEGG or MetaCyc, so a group may be only a fragment of its pathway.

1. ATP:4-amino-5-hydroxymethyl-2-methylpyrimidine 5-phosphotransferase, EC 2.7.1.49
   ATP + Toxopyrimidine => ADP + H+ + 4-Amino-5-phosphomethyl-2-methylpyrimidine  (cytosol)
   Genes: NPJBCH_05105

2. ATP:4-amino-2-methyl-5-phosphomethylpyrimidine phosphotransferase, EC 2.7.4.7
   ATP + H+ + 4-Amino-5-phosphomethyl-2-methylpyrimidine => ADP + 4-Amino-2-methyl-5-diphosphomethylpyrimidine  (cytosol)
   Genes: NPJBCH_05105 or NPJBCH_05105

3. ATP:thiamine diphosphotransferase, EC 2.7.6.2
   ATP + Thiamin => AMP + TPP + H+  (cytosol)
   Genes: NPJBCH_00030 or NPJBCH_00030

4. 1-Deoxy-D-xylulose-5-phosphate pyruvate-lyase (carboxylating), EC 2.2.1.7
   Pyruvate + H+ + Glyceraldehyde3-phosphate => CO2 + 1-deoxy-D-xylulose5-phosphate  (cytosol)
   Genes: NPJBCH_08875

5. ATP:thiamin-phosphate phosphotransferase, EC 2.7.4.16
   ATP + H+ + Thiamine phosphate => ADP + TPP  (cytosol)
   Genes: NPJBCH_03150

6. 2-(2-carboxy-4-methylthiazol-5-yl)ethyl phosphate isomerase, EC 5.3.99.10
   (2R,5Z)-4-methyl-5-[2-(phosphonatooxy)ethylidene]-2,5-dihydro-1,3-thiazole-2-carboxylate => 2-(2-Carboxy-4-methylthiazol-5-yl)ethyl phosphate  (cytosol)
   Genes: NPJBCH_02665

Subsystem: Thiamine metabolism